A KEGG organism pathway
Organism: Bradyrhizobium sp. NDS-1 (Prokaryotes > Bacteria > Alphaproteobacteria > Bradyrhizobium)
The steps and any description are KEGG's general ones. This genome's genes are matched to them by orthology.
Only part of this genome's gene assignments is listed here.

Reactions
Hexadecanoic acid <=> Palmitoyl-CoA. ATP + Hexadecanoic acid + CoA <=> AMP + Palmitoyl-CoA + Diphosphate (R01280, EC 6.2.1.3). Catalysed by long-chain-fatty-acid---CoA ligase: RX330_04290, RX330_11550, RX330_11580, RX330_15525, RX330_26545, pimA (RX330_32495), RX330_33165, RX330_34960.
Glutaryl-CoA => Crotonoyl-CoA. Glutaryl-CoA + FAD <=> FADH2 + Crotonoyl-CoA + CO2 (R02487, EC 1.3.8.6). Catalysed by glutaryl-CoA dehydrogenase: RX330_28410.
Oxidized rubredoxin => Reduced rubredoxin. 2 Reduced rubredoxin + NAD+ + H+ <=> 2 Oxidized rubredoxin + NADH (R02000, EC 1.18.1.3). Catalysed by 3-phenylpropionate/trans-cinnamate dioxygenase ferredoxin reductase component: RX330_27075.

Name of this pathway: Fatty acid degradation - Bradyrhizobium sp. NDS-1
KEGG pathway bran00071
Class: Metabolism > Lipid metabolism

Modules complete in this genome
beta-Oxidation, acyl-CoA synthesis (M00086)
